Organism: Capnocytophaga sputigena
Category: Metabolite Pathway / Metabolic
Propagated by homology from SMP0653495

Description
The metabolism of 1-Acyl-sn-glycero-3-phosphoethanolamine compounds represents a tightly coordinated sequence of biosynthetic and degradative processes that connect lipid metabolism with central carbon pathways such as glycolysis. The pathway typically begins with the formation of glycerol 3-phosphate, generated through the NADPH-dependent reduction of dihydroxyacetone phosphate (DHAP) by glycerol-3-phosphate dehydrogenase, linking the lipid pathway to glycolytic intermediates. This glycerol 3-phosphate then serves as a foundational scaffold for phospholipid biosynthesis. In the first acylation step, glycerol-3-phosphate acyltransferase transfers an acyl group from a corresponding acyl-CoA (such as lauroyl-, myristoyl-, or palmitoyl-CoA) to the sn-1 position, producing a lysophosphatidic acid (LysoPA) species. A second acyl chain, typically unsaturated, is added at the sn-2 position by 1-acylglycerol-3-phosphate O-acyltransferase, forming a fully acylated phosphatidic acid (PA). This PA is then activated by CDP-diglyceride synthetase using cytidine triphosphate (CTP) to yield CDP-diacylglycerol (CDP-DG), a key intermediate in the biosynthesis of phospholipids. Through the action of phosphatidylserine synthase, L-serine is incorporated to form phosphatidylserine (PS), which is subsequently decarboxylated by phosphatidylserine decarboxylase to produce phosphatidylethanolamine (PE). This PE can then undergo N-acylation of its ethanolamine headgroup, catalyzed by phospholipase A1, which transfers an additional acyl group (often saturated) from an acyl-CoA to form 1-Acyl-sn-glycero-3-phosphoethanolamine (N-acyl-PE). At this point, the N-acyl-PE molecule may function as a membrane-associated signaling or structural lipid. However, it can also be routed back into central metabolism. Glycerophosphoryl diester phosphodiesterase hydrolyzes the compound to yield 1-acyl-sn-glycerol 3-phosphate, ethanolamine, and a proton. The liberated ethanolamine is further catabolized by ethanolamine ammonia-lyase, which converts it into acetaldehyde and ammonia. Acetaldehyde is then oxidized by acetaldehyde dehydrogenase in the presence of NAD⁺ and Coenzyme A to form acetyl-CoA, a core metabolic intermediate that feeds directly into the TCA cycle or glycolysis via the acetyl-CoA.

Pathway: 1-Acyl-sn-glycero-3-phosphoglycerol (N-C14:0) metabolism (SMP0682470)